# Cardiolipin Biosynthesis CL(18:1(11Z)/16:0/18:1(11Z)/22:5(7Z,10Z,13Z,16Z,19Z)) (SMP0069882, PW070896)

Organism: Mus musculus
Category: Metabolite Pathway / Metabolic
Propagated by homology from SMP0028424

## Description
Cardiolipin (CL) is an important component of the inner mitochondrial membrane where it constitutes about 20% of the total lipid composition. It is essential for the optimal function of numerous enzymes that are involved in mitochondrial energy metabolism (Wikipedia). Cardiolipin biosynthesis occurs mainly in the mitochondria, but there also exists an alternative synthesis route for CDP-diacylglycerol that takes place in the endoplasmic reticulum. This second route may supplement this pathway. All membrane-localized enzymes are coloured dark green in the image. First, dihydroxyacetone phosphate (or glycerone phosphate) from glycolysis is used by the cytosolic enzyme glycerol-3-phosphate dehydrogenase [NAD(+)] to synthesize sn-glycerol 3-phosphate. Second, the mitochondrial outer membrane enzyme glycerol-3-phosphate acyltransferase esterifies an acyl-group to the sn-1 position of sn-glycerol 3-phosphate to form 1-acyl-sn-glycerol 3-phosphate (lysophosphatidic acid or LPA). Third, the enzyme 1-acyl-sn-glycerol-3-phosphate acyltransferase converts LPA into phosphatidic acid (PA or 1,2-diacyl-sn-glycerol 3-phosphate) by esterifying an acyl-group to the sn-2 position of the glycerol backbone. PA is then transferred to the inner mitochondrial membrane to continue cardiolipin synthesis. Fourth, magnesium-dependent phosphatidate cytidylyltransferase catalyzes the conversion of PA into CDP-diacylglycerol. Fifth, CDP-diacylglycerol--glycerol-3-phosphate 3-phosphatidyltransferase synthesizes phosphatidylglycerophosphate (PGP). Sixth, phosphatidylglycerophosphatase and protein-tyrosine phosphatase dephosphorylates PGP to form phosphatidylglycerol (PG). Last, cardiolipin synthase catalyzes the synthesis of cardiolipin by transferring a phosphatidyl group from a second CDP-diacylglycerol to PG. It requires a divalent metal cation cofactor.

## Reactions and transport
1. NADH + Dihydroxyacetone phosphate + Hydrogen Ion => NAD + Glycerol 3-phosphate; enzyme: Glycerol-3-phosphate dehydrogenase [NAD(+)], cytoplasmic (Gpd1)
2. Glycerol 3-phosphate + cis-Vaccenoyl-CoA => Coenzyme A + LPA(18:1(11Z)/0:0); enzyme: Glycerol-3-phosphate acyltransferase 1, mitochondrial (Gpam)
3. Palmityl-CoA + LPA(18:1(11Z)/0:0) => Coenzyme A + PA(18:1(11Z)/16:0); enzyme: 1-acyl-sn-glycerol-3-phosphate acyltransferase epsilon (Agpat5)
4. Transport: PA(18:1(11Z)/16:0) [Mitochondrial Outer Membrane] => PA(18:1(11Z)/16:0) [Mitochondrial Inner Membrane]
5. Cytidine triphosphate + PA(18:1(11Z)/16:0) => CDP-DG(18:1(11Z)/16:0) + Pyrophosphate; enzyme: Phosphatidate cytidylyltransferase 2 (Cds2); EC 2.7.7.41
6. CDP-DG(18:1(11Z)/16:0) + Glycerol 3-phosphate => Cytidine monophosphate + PGP(18:1(11Z)/16:0); enzyme: CDP-diacylglycerol--glycerol-3-phosphate 3-phosphatidyltransferase, mitochondrial (Pgs1); EC 2.7.8.5
7. Water + PGP(18:1(11Z)/16:0) => PG(18:1(11Z)/16:0) + Phosphate; enzyme: Phosphatidylglycerophosphatase and protein-tyrosine phosphatase 1 (Ptpmt1)
8. PG(18:1(11Z)/16:0) + CDP-DG(18:1(11Z)/22:5(7Z,10Z,13Z,16Z,19Z)) => Cytidine monophosphate + CL(18:1(11Z)/16:0/18:1(11Z)/22:5(7Z,10Z,13Z,16Z,19Z)); enzyme: Cardiolipin synthase (CMP-forming) (Crls1)

## Linked pathways
Glycolysis via Dihydroxyacetone phosphate

## Proteins
Glycerol-3-phosphate acyltransferase 1, mitochondrial (Gpam, Q61586); Phosphatidylglycerophosphatase and protein-tyrosine phosphatase 1 (Ptpmt1, Q66GT5); CDP-diacylglycerol--glycerol-3-phosphate 3-phosphatidyltransferase, mitochondrial (Pgs1, Q8BHF7); Phosphatidate cytidylyltransferase 2 (Cds2, Q99L43); 1-acyl-sn-glycerol-3-phosphate acyltransferase epsilon (Agpat5, Q9D1E8); Cardiolipin synthase (CMP-forming) (Crls1, Q80ZM8); Glycerol-3-phosphate dehydrogenase [NAD(+)], cytoplasmic (Gpd1, P13707)

## Metabolites
CDP-DG(18:1(11Z)/16:0); CDP-DG(18:1(11Z)/22:5(7Z,10Z,13Z,16Z,19Z)); CL(18:1(11Z)/16:0/18:1(11Z)/22:5(7Z,10Z,13Z,16Z,19Z)); Coenzyme A; Cytidine monophosphate; Cytidine triphosphate; Dihydroxyacetone phosphate; Glycerol 3-phosphate; Hydrogen Ion; LPA(18:1(11Z)/0:0); NAD; NADH; PA(18:1(11Z)/16:0); PG(18:1(11Z)/16:0); PGP(18:1(11Z)/16:0); Palmityl-CoA; Phosphate; Pyrophosphate; Water; cis-Vaccenoyl-CoA

## References
PMID 22409430